Steroid metabolism in Bacteroides thetaiotaomicron dnLKV9
Subsystem of AGORA2 Bacteroides thetaiotaomicron dnLKV9, a genome-scale metabolic model of Bacteroides thetaiotaomicron dnLKV9, version 2.01. It holds 3 reactions and 5 genes.

- Acetyl-CoA + cortisol <=> CoA + Hydrocortisone acetate in the cytosol. Acetyl-CoA:cortisol O-acetyltransferase, encoded by C799_RS19165 or C799_RS07655.
- 11-deoxycorticosterone <=> 20-Hydroxy-3-oxopregn-4-en-21-al in the cytosol. 11-Deoxycorticosterone ketol-isomerase, encoded by C799_RS19915 or WP_016267259.1.
- estrone 3-sulfate(1-) + H2O => Estrone cytosol + H+ + sulfate in the cytosol. Steryl-Sulfatase (EC 3.1.6.2), encoded by WP_050581186.1.

Genes: C799_RS19165, C799_RS07655, C799_RS19915, WP_016267259.1, WP_050581186.1